Lactobacillus backii strain L101 (Tjmoutinho/Lactobacillus): Folate biosynthesis
Organism: Loigolactobacillus backii
11 reactions and 9 genes.
The model file names no subsystems; reactions are grouped by the subsystem or pathway that their identifiers have in BiGG, VMH, KEGG or MetaCyc, so a group may be only a fragment of its pathway.

1. 2-amino-4-hydroxy-6-(D-erythro-1,2,3-trihydroxypropyl)-7,8-dihydropteridine glycolaldehyde-lyase (rxn02504_c), EC 4.1.2.25
   Dihydroneopterin <-> Glycolaldehyde + 6-hydroxymethyl dihydropterin  (cytosol)
   Genes: 375175__SBML_DOTUSBML_DOT__peg_._750

2. ATP:2-amino-4-hydroxy-6-hydroxymethyl-7,8-dihydropteridine 6'-pyrophosphotransferase (rxn02503_c), EC 2.7.6.3
   ATP + 6-hydroxymethyl dihydropterin <-> AMP + H+ + 2-Amino-4-hydroxy-6-hydroxymethyl-7-8-dihydropteridinediphosphate  (cytosol)
   Genes: 375175__SBML_DOTUSBML_DOT__peg_._749

3. 2-amino-4-hydroxy-6-hydroxymethyl-7,8-dihydropteridine-diphosphate:4-aminobenzoate 2-amino-4-hydroxydihydropteridine-6-methenyltransferase (rxn02201_c), EC 2.5.1.15
   ABEE + 2-Amino-4-hydroxy-6-hydroxymethyl-7-8-dihydropteridinediphosphate -> PPi + H+ + Dihydropteroate  (cytosol)
   Genes: (375175__SBML_DOTUSBML_DOT__peg_._751 or 375175__SBML_DOTUSBML_DOT__peg_._752) or 375175__SBML_DOTUSBML_DOT__peg_._414

4. 2-amino-4-hydroxy-6-hydroxymethyl-7,8-dihydropteridine:4-aminobenzoate 2-amino-4-hydroxydihydropteridine-6-methenyltransferase (rxn02200_c), EC 2.5.1.15
   ABEE + 6-hydroxymethyl dihydropterin <-> H2O + Dihydropteroate  (cytosol)
   Genes: (375175__SBML_DOTUSBML_DOT__peg_._751 or 375175__SBML_DOTUSBML_DOT__peg_._752) or 375175__SBML_DOTUSBML_DOT__peg_._414

5. 7,8-dihydropteroate:L-glutamate ligase (ADP-forming) (rxn01603_c), EC 6.3.2.12, 6.3.2.17
   ATP + L-Glutamate + Dihydropteroate -> ADP + Phosphate + H+ + Dihydrofolate  (cytosol)
   Genes: 375175__SBML_DOTUSBML_DOT__peg_._2208 and 375175__SBML_DOTUSBML_DOT__peg_._2208

6. chorismate:L-glutamine aminotransferase (rxn01257_c), EC 2.6.1.85
   L-Glutamine + Chorismate <-> L-Glutamate + ADC  (cytosol)
   Genes: 375175__SBML_DOTUSBML_DOT__peg_._996

7. Tetrahydrofolate:L-glutamate gamma-ligase (ADP-forming) (rxn00689_c), EC 6.3.2.17
   ATP + L-Glutamate + Tetrahydrofolate -> ADP + Phosphate + H+ + THF-L-glutamate  (cytosol)
   Genes: 375175__SBML_DOTUSBML_DOT__peg_._2208 and 375175__SBML_DOTUSBML_DOT__peg_._2208

8. GTP 8,9-hydrolase (rxn00302_c), EC 3.5.4.16
   H2O + GTP -> Formamidopyrimidine nucleoside triphosphate  (cytosol)
   Genes: 375175__SBML_DOTUSBML_DOT__peg_._236 or 375175__SBML_DOTUSBML_DOT__peg_._748

9. formamidopyrimidine nucleoside triphosphate amidohydrolase (rxn03419_c), EC 3.5.4.16
   H2O + Formamidopyrimidine nucleoside triphosphate <-> Formate + H+ + 2,5-Diaminopyrimidine nucleoside triphosphate  (cytosol)
   Genes: 375175__SBML_DOTUSBML_DOT__peg_._236 or 375175__SBML_DOTUSBML_DOT__peg_._748

10. 2,5-Diaminopyrimidine nucleoside triphosphate mutase (rxn03421_c), EC 3.5.4.16
   2,5-Diaminopyrimidine nucleoside triphosphate <-> 2,5-Diamino-6-(5'-triphosphoryl-3',4'-trihydroxy-2'-oxopentyl)- amino-4-oxopyrimidine  (cytosol)
   Genes: 375175__SBML_DOTUSBML_DOT__peg_._236 or 375175__SBML_DOTUSBML_DOT__peg_._748

11. 2-Amino-4-hydroxy-6-(erythro-1,2,3-trihydroxypropyl) dihydropteridine triphosphate hydrolase (rxn03174_c), EC 3.5.4.16
   2,5-Diamino-6-(5'-triphosphoryl-3',4'-trihydroxy-2'-oxopentyl)- amino-4-oxopyrimidine -> H2O + 7,8-Dihydroneopterin 3'-triphosphate  (cytosol)
   Genes: 375175__SBML_DOTUSBML_DOT__peg_._236 or 375175__SBML_DOTUSBML_DOT__peg_._748

Genes: 375175__SBML_DOTUSBML_DOT__peg_._751, 375175__SBML_DOTUSBML_DOT__peg_._752, 375175__SBML_DOTUSBML_DOT__peg_._414, 375175__SBML_DOTUSBML_DOT__peg_._750, 375175__SBML_DOTUSBML_DOT__peg_._236, 375175__SBML_DOTUSBML_DOT__peg_._748, 375175__SBML_DOTUSBML_DOT__peg_._749, 375175__SBML_DOTUSBML_DOT__peg_._996, 375175__SBML_DOTUSBML_DOT__peg_._2208